AGORA2 Blautia nov ERR1203955: Glycolysis/gluconeogenesis
Organism: Blautia nov ERR1203955
23 reactions and 34 genes.

1. alcohol dehydrogenase (ethanol) (ALCD2x), EC 1.1.1.1, 1.1.1.71
   Ethanol + Nicotinamide adenine dinucleotide ⇌ Acetaldehyde + proton + Nicotinamide adenine dinucleotide - reduced  (cytosol)
   Genes: ERR1203955.contigs.RAST.CDS.2162 or ERR1203955.contigs.RAST.CDS.1303

2. Aldehyde Dehydrogenase (Acetaldehyde, NAD) (ALDD2x), EC 1.2.1.3, 1.2.1.5
   Acetaldehyde + Water + Nicotinamide adenine dinucleotide → Acetate + 2 proton + Nicotinamide adenine dinucleotide - reduced  (cytosol)
   Genes: ERR1203955.contigs.RAST.CDS.1302

3. Enolase (ENO), EC 4.2.1.11
   D-Glycerate 2-phosphate ⇌ Water + Phosphoenolpyruvate  (cytosol)
   Genes: ERR1203955.contigs.RAST.CDS.2089 or ERR1203955.contigs.RAST.CDS.3174

4. Pyruvate Kinase (PYK), EC 2.7.1.40
   ADP + proton + Phosphoenolpyruvate → ATP + Pyruvate  (cytosol)
   Genes: ERR1203955.contigs.RAST.CDS.2266

5. L-Lactate Dehydrogenase (LDH_L), EC 1.1.1.27
   L-lactate + Nicotinamide adenine dinucleotide ⇌ proton + Nicotinamide adenine dinucleotide - reduced + Pyruvate  (cytosol)
   Genes: ERR1203955.contigs.RAST.CDS.1002

6. Pyruvate,phosphate dikinase. (PPDK), EC 2.7.9.1
   ATP + hydrogenphosphate + Pyruvate → AMP + proton + Phosphoenolpyruvate + Diphosphate  (cytosol)
   Genes: ERR1203955.contigs.RAST.CDS.2790 or ERR1203955.contigs.RAST.CDS.693

7. fructose-1-phosphate kinase (FRUK), EC 2.7.1.56
   ATP + D-Fructose 1-phosphate → ADP + D-Fructose 1,6-bisphosphate + proton  (cytosol)
   Genes: (ERR1203955.contigs.RAST.CDS.1850 or ERR1203955.contigs.RAST.CDS.1339) and unknown gene

8. Fructose-Bisphosphate Aldolase (FBA), EC 4.1.2.13
   D-Fructose 1,6-bisphosphate ⇌ Dihydroxyacetone phosphate + Glyceraldehyde 3-phosphate  (cytosol)
   Genes: ERR1203955.contigs.RAST.CDS.1717 or ERR1203955.contigs.RAST.CDS.2064 or ERR1203955.contigs.RAST.CDS.1846 or ERR1203955.contigs.RAST.CDS.1669 or ERR1203955.contigs.RAST.CDS.1858

9. Triose-Phosphate Isomerase (TPI), EC 5.3.1.1
   Dihydroxyacetone phosphate ⇌ Glyceraldehyde 3-phosphate  (cytosol)
   Genes: ERR1203955.contigs.RAST.CDS.1230

10. Glyceraldehyde-3-Phosphate Dehydrogenase (GAPD), EC 1.2.1.12, 1.2.1.59
   Glyceraldehyde 3-phosphate + Nicotinamide adenine dinucleotide + hydrogenphosphate ⇌ 3-Phospho-D-glyceroyl phosphate + proton + Nicotinamide adenine dinucleotide - reduced  (cytosol)
   Genes: ERR1203955.contigs.RAST.CDS.1228

11. Phosphoglycerate Kinase (PGK), EC 2.7.2.3
   3-Phospho-D-glycerate + ATP ⇌ 3-Phospho-D-glyceroyl phosphate + ADP  (cytosol)
   Genes: ERR1203955.contigs.RAST.CDS.1229

12. Fructose-Bisphosphatase (FBP), EC 3.1.3.11
   D-Fructose 1,6-bisphosphate + Water → D-Fructose 6-phosphate + hydrogenphosphate  (cytosol)
   Genes: ERR1203955.contigs.RAST.CDS.627

13. beta-D-Glucose 6-phosphate ketol-isomerase (G6PI3), EC 5.3.1.9
   beta-D-glucose 6-phosphate ⇌ D-Fructose 6-phosphate  (cytosol)
   Genes: ERR1203955.contigs.RAST.CDS.775

14. Phosphofructokinase (PFK), EC 2.7.1.11
   ATP + D-Fructose 6-phosphate → ADP + D-Fructose 1,6-bisphosphate + proton  (cytosol)
   Genes: ERR1203955.contigs.RAST.CDS.2789 or ERR1203955.contigs.RAST.CDS.2518 or ERR1203955.contigs.RAST.CDS.1674 or ERR1203955.contigs.RAST.CDS.48 or ERR1203955.contigs.RAST.CDS.283

15. Glucose-6-Phosphate Isomerase (PGI), EC 5.3.1.9
   D-Glucose 6-phosphate ⇌ D-Fructose 6-phosphate  (cytosol)
   Genes: ERR1203955.contigs.RAST.CDS.775

16. aldose 1-epimerase (glucose), reversible (GALM1r), EC 5.1.3.3
   beta D-glucose ⇌ D-glucose  (cytosol)
   Genes: ERR1203955.contigs.RAST.CDS.3120

17. Hexokinase (D-Glucose:ATP) (HEX1), EC 2.7.1.1, 2.7.1.2
   ATP + D-glucose → ADP + D-Glucose 6-phosphate + proton  (cytosol)
   Genes: ERR1203955.contigs.RAST.CDS.1940 or ERR1203955.contigs.RAST.CDS.1570

18. alpha-D-Glucose 6-phosphate ketol-isomerase (G6PI), EC 5.3.1.9
   D-Glucose 6-phosphate ⇌ beta-D-glucose 6-phosphate  (cytosol)
   Genes: ERR1203955.contigs.RAST.CDS.775

19. glucose-1-phosphate adenylyltransferase (GLGC), EC 2.7.7.27
   ATP + D-Glucose 1-phosphate + proton → ADP alpha-D-glucoside(2-) + Diphosphate  (cytosol)
   Genes: (ERR1203955.contigs.RAST.CDS.2507 or ERR1203955.contigs.RAST.CDS.2322 or ERR1203955.contigs.RAST.CDS.2506) and ERR1203955.contigs.RAST.CDS.2321

20. ATPD-glucose 6-phosphotransferase (HEXb), EC 2.7.1.1
   ATP + beta D-glucose → ADP + beta-D-glucose 6-phosphate + proton  (cytosol)
   Genes: ERR1203955.contigs.RAST.CDS.1940 or ERR1203955.contigs.RAST.CDS.1570

21. Phosphofructokinase (PFK_2), EC 2.7.1.11
   ATP + D-Tagatose 6-phosphate → ADP + proton + D-Tagatose 1,6-biphosphate  (cytosol)
   Genes: (unknown gene and (ERR1203955.contigs.RAST.CDS.1339 or ERR1203955.contigs.RAST.CDS.1850)) or (ERR1203955.contigs.RAST.CDS.283 or ERR1203955.contigs.RAST.CDS.2518 or ERR1203955.contigs.RAST.CDS.1674 or ERR1203955.contigs.RAST.CDS.48 or ERR1203955.contigs.RAST.CDS.2789)

22. Phosphoglycerate Mutase (PGM), EC 5.4.2.1, 5.4.2.11, 5.4.2.12
   D-Glycerate 2-phosphate ⇌ 3-Phospho-D-glycerate  (cytosol)
   Genes: ERR1203955.contigs.RAST.CDS.1233

23. D-Glyceraldehyde:NAD+ Oxidoreductase Ec:1.2.1.3 (r0392)
   D-Glyceraldehyde + Water + Nicotinamide adenine dinucleotide ⇌ D-glycerate + 2 proton + Nicotinamide adenine dinucleotide - reduced  (cytosol)
   Genes: ERR1203955.contigs.RAST.CDS.1302